SRR9206313.asm1 (Gibbons-Lab/2021_microbiome_course_data): Carbohydrate Metabolism
Organism: an organism or community that the file does not name
8 reactions and 5 genes.
The model file names no subsystems; reactions are grouped by the subsystem or pathway that their identifiers have in BiGG, VMH, KEGG or MetaCyc, so a group may be only a fragment of its pathway.

- Acetate + ATP → Acetyl adenylate + Diphosphate in the cytosol. Acetate CoA ligase AMP-forming, encoded by k141_33_41.
- Acetyl adenylate + CoA ⇌ Acetyl-CoA + AMP in the cytosol. Acetyl adenylate CoA ligase AMP-forming, encoded by k141_33_41.
- D-Glucose ⇌ Beta-D-Glucose in the cytosol. Alpha-D-Glucose 1-epimerase, no gene assigned.
- ATP + Beta-D-Glucose → ADP + Beta D glucose 6 phosphate + H+ in the cytosol. ATP D-glucose 6-phosphotransferase, encoded by k141_42_7.
- ATP + D-Gluconate → 6-Phospho-D-gluconate + ADP + H+ in the cytosol. Gluconokinase, encoded by k141_83_26.
- Alpha D-glucose ⇌ D-Glucose in the cytosol. Aldose 1-epimerase (EC 5.1.3.3), encoded by k141_94_171.
- ATP + D-Glucose → ADP + D-Glucose 6-phosphate + H+ in the cytosol. Hexokinase (D-glucose:ATP), encoded by k141_42_7.
- ATP + D-Ribose → ADP + Alpha-D-Ribose 5-phosphate + H+ in the cytosol. Ribokinase reversible, encoded by k141_104_44.

Genes: k141_33_41, k141_42_7, k141_83_26, k141_94_171, k141_104_44